Citrobacter_youngae_Metacyc (JunGeng/Microbiota-D3): chorismate biosynthesis from 3-dehydroquinate
Organism: Citrobacter youngae
6 reactions and 8 genes.

- 3-dehydroquinate ⇌ 3-dehydroshikimate + H2O in the system. 3-dehydroquinate dehydratase (EC 4.2.1.10), encoded by aroD.
- 3-dehydroshikimate + NADPH + H+ → NADP+ + shikimate in the system. shikimate 5-dehydrogenase;shikimate dehydrogenase (EC 1.1.1.25), encoded by WP_116361274.1 or WP_124021087.1.
- NAD(P)+ + shikimate → 3-dehydroshikimate + NADH-P-OR-NOP + H+ in the system. shikimate dehydrogenase (EC 1.1.1.282), encoded by ydiB.
- ATP + shikimate ⇌ ADP + H+ + shikimate 3-phosphate in the system. shikimate kinase (EC 2.7.1.71), encoded by aroK or aroL.
- phosphoenolpyruvate + shikimate 3-phosphate ⇌ 5-enolpyruvoyl-shikimate 3-phosphate + phosphate in the system. 5-enolpyruvoylshikimate-3-phosphate synthase;3-phosphoshikimate 1-carboxyvinyltransferase (EC 2.5.1.19), encoded by WP_124021527.1.
- 5-enolpyruvoyl-shikimate 3-phosphate → chorismate + phosphate in the system. chorismate synthase (EC 4.2.3.5), encoded by WP_124021818.1.

Genes: WP_124021818.1, aroD, ydiB, WP_124021527.1, aroK, aroL, WP_116361274.1, WP_124021087.1